Cell Envelope Biosynthesis in an organism or community that the file does not name
Subsystem of SRR9222483.asm1 (Gibbons-Lab/2021_microbiome_course_data), a genome-scale metabolic model of an organism or community that the file does not name. It holds 44 reactions and 28 genes.
The model file names no subsystems; reactions are grouped by the subsystem or pathway that their identifiers have in BiGG, VMH, KEGG or MetaCyc, so a group may be only a fragment of its pathway.

1. 3-hydroxyacyl-[acyl-carrier-protein] dehydratase (n-C8:0), EC 2.3.1.-, 2.3.1.85, 2.3.1.86, 4.2.1.58, 4.2.1.59, 4.2.1.61
   (R)-3-Hydroxyoctanoyl-[acyl-carrier protein] -> H2O + Trans-Oct-2-enoyl-[acyl-carrier protein]  (cytosol)
   Genes: k141_30_18

2. Enoyl-[acyl-carrier-protein] reductase (NADH) (n-C8:0), EC 2.3.1.-
   H+ + Nicotinamide adenine dinucleotide - reduced + Trans-Oct-2-enoyl-[acyl-carrier protein] -> Nicotinamide adenine dinucleotide + Octanoyl-ACP (n-C8:0ACP)  (cytosol)
   Genes: k141_175_18

3. Fatty-acyl-ACP hydrolase, EC 3.1.2.21
   H2O + Octanoyl-ACP (n-C8:0ACP) -> Acyl carrier protein + H+ + Octanoate (n-C8:0)  (cytosol)

4. Acyl-[acyl-carrier-protein] synthetase  (n-C14:1), EC 6.2.1.20
   Acyl carrier protein + ATP + Tetradecenoate (n-C14:1) -> AMP + Diphosphate + Cis-tetradec-7-enoyl-[acyl-carrier protein] (n-C14:1)  (cytosol)
   Genes: k141_187_9 or k141_32_23 or (k141_100_88 and k141_187_9)

5. Acyl-[acyl-carrier-protein] synthetase  (n-C16:1)
   Acyl carrier protein + ATP + Hexadecenoate (n-C16:1) -> AMP + Cis-hexadec-9-enoyl-[acyl-carrier protein] (n-C16:1) + Diphosphate  (cytosol)
   Genes: k141_187_9 or k141_32_23 or (k141_100_88 and k141_187_9)

6. Acyl-[acyl-carrier-protein] synthetase  (n-C12:0), EC 6.2.1.
   Acyl carrier protein + ATP + Dodecanoate (n-C12:0) -> AMP + Dodecanoyl-ACP (n-C12:0ACP) + Diphosphate  (cytosol)
   Genes: k141_187_9 or k141_32_23 or (k141_100_88 and k141_187_9)

7. Acyl-[acyl-carrier-protein] synthetase  (n-C8:0), EC 6.2.1.
   Acyl carrier protein + ATP + Octanoate (n-C8:0) -> AMP + Octanoyl-ACP (n-C8:0ACP) + Diphosphate  (cytosol)
   Genes: k141_187_9 or k141_32_23 or (k141_100_88 and k141_187_9)

8. D-alanine-D-alanine ligase (reversible), EC 6.3.2.4
   2 D-Alanine + ATP <-> ADP + D-Alanyl-D-alanine + H+ + Phosphate  (cytosol)
   Genes: k141_173_12 or k141_82_59

9. UDP-N-acetylmuramoyl-L-alanyl-D-glutamyl-meso-2,6-diaminopimeloyl-D-alanyl-D-alanine synthetase, EC 6.3.2.10
   D-Alanyl-D-alanine + ATP + UDP-N-acetylmuramoyl-L-alanyl-D-gamma-glutamyl-meso-2,6-diaminopimelate -> ADP + H+ + Phosphate + UDP-N-acetylmuramoyl-L-alanyl-D-glutamyl-meso-2,6-diaminopimeloyl-D-alanyl-D-alanine  (cytosol)
   Genes: k141_161_24 or k141_46_124

10. Phospho-N-acetylmuramoyl-pentapeptide-transferase (meso-2,6-diaminopimelate), EC 2.7.8.13
   Undecaprenyl phosphate + UDP-N-acetylmuramoyl-L-alanyl-D-glutamyl-meso-2,6-diaminopimeloyl-D-alanyl-D-alanine -> Undecaprenyl-diphospho-N-acetylmuramoyl-L-alanyl-D-glutamyl-meso-2,6-diaminopimeloyl-D-alanyl-D-alanine + UMP  (cytosol)
   Genes: k141_46_109

11. UDP-N-acetylglucosamine-N-acetylmuramyl-(pentapeptide)pyrophosphoryl-undecaprenol N-acetylglucosamine transferase, EC 2.4.1.227
   UDP-N-acetyl-D-glucosamine + Undecaprenyl-diphospho-N-acetylmuramoyl-L-alanyl-D-glutamyl-meso-2,6-diaminopimeloyl-D-alanyl-D-alanine -> H+ + Undecaprenyl-diphospho-N-acetylmuramoyl-(N-acetylglucosamine)-L-ala-D-glu-meso-2,6-diaminopimeloyl-D-ala-D-ala + UDP  (cytosol)
   Genes: k141_46_106

12. Fatty-acid-CoA ligase (decanoate transport via vectoral Co-A coupling)
   ATP [cytosol] + Coenzyme A [cytosol] + Decanoate (n-C10:0) [periplasm] + H+ [periplasm] -> AMP [cytosol] + Decanoyl-CoA (n-C10:0CoA) [cytosol] + H+ [cytosol] + Diphosphate [cytosol]
   Genes: k141_117_37 or k141_187_9 or k141_52_50

13. Fatty-acid-CoA thioesterase (decanoate), EC 3.1.2.2
   Decanoyl-CoA (n-C10:0CoA) + H2O -> Coenzyme A + Decanoate (n-C10:0) + H+  (cytosol)

14. Fatty-acid-CoA ligase (dodecanoate transport via vectoral Co-A coupling)
   ATP [cytosol] + Coenzyme A [cytosol] + Dodecanoate (n-C12:0) [periplasm] + H+ [periplasm] -> AMP [cytosol] + Dodecanoyl-CoA (n-C12:0CoA) [cytosol] + H+ [cytosol] + Diphosphate [cytosol]
   Genes: k141_117_37 or k141_187_9 or k141_52_50

15. Fatty-acid-CoA thioesterase (dodecanoate), EC 3.1.2.2
   Dodecanoyl-CoA (n-C12:0CoA) + H2O -> Coenzyme A + Dodecanoate (n-C12:0) + H+  (cytosol)

16. Fatty-acid-CoA ligase (tetradecanoate transport via vectoral Co-A coupling)
   ATP [cytosol] + Coenzyme A [cytosol] + H+ [periplasm] + Tetradecanoate (n-C14:0) [periplasm] -> AMP [cytosol] + H+ [cytosol] + Diphosphate [cytosol] + Tetradecanoyl-CoA (n-C14:0CoA) [cytosol]
   Genes: k141_117_37 or k141_187_9 or k141_52_50

17. Fatty-acid-CoA thioesterase (tetradecanoate), EC 3.1.2.2
   H2O + Tetradecanoyl-CoA (n-C14:0CoA) -> Coenzyme A + H+ + Tetradecanoate (n-C14:0)  (cytosol)

18. Fatty-acid-CoA ligase (tetradecenoate transport via vectoral Co-A coupling)
   ATP [cytosol] + Coenzyme A [cytosol] + H+ [periplasm] + Tetradecenoate (n-C14:1) [periplasm] -> AMP [cytosol] + H+ [cytosol] + Diphosphate [cytosol] + Tetradecenoyl-CoA (n-C14:1CoA) [cytosol]
   Genes: k141_117_37 or k141_187_9 or k141_52_50

19. Fatty-acid-CoA thioesterase (tetradecenoate)
   H2O + Tetradecenoyl-CoA (n-C14:1CoA) -> Coenzyme A + H+ + Tetradecenoate (n-C14:1)  (cytosol)

20. Fatty-acid-CoA ligase (hexadecanoate transport via vectoral Co-A coupling)
   ATP [cytosol] + Coenzyme A [cytosol] + H+ [periplasm] + Hexadecanoate (n-C16:0) [periplasm] -> AMP [cytosol] + H+ [cytosol] + Palmitoyl-CoA (n-C16:0CoA) [cytosol] + Diphosphate [cytosol]
   Genes: k141_117_37 or k141_187_9 or k141_52_50

21. Fatty-acid-CoA thioesterase (hexadecanoate), EC 3.1.2.2, 3.1.2.22
   H2O + Palmitoyl-CoA (n-C16:0CoA) -> Coenzyme A + H+ + Hexadecanoate (n-C16:0)  (cytosol)

22. Fatty-acid-CoA ligase (hexadecenoate transport via vectoral Co-A coupling)
   ATP [cytosol] + Coenzyme A [cytosol] + H+ [periplasm] + Hexadecenoate (n-C16:1) [periplasm] -> AMP [cytosol] + H+ [cytosol] + Hexadecenoyl-CoA (n-C16:1CoA) [cytosol] + Diphosphate [cytosol]
   Genes: k141_117_37 or k141_187_9 or k141_52_50

23. Fatty-acid-CoA thioesterase (hexadecenoate)
   H2O + Hexadecenoyl-CoA (n-C16:1CoA) -> Coenzyme A + H+ + Hexadecenoate (n-C16:1)  (cytosol)

24. Fatty-acid-CoA ligase (octadecanoate transport via vectoral Co-A coupling)
   ATP [cytosol] + Coenzyme A [cytosol] + H+ [periplasm] + Octadecanoate (n-C18:0) [periplasm] -> AMP [cytosol] + H+ [cytosol] + Diphosphate [cytosol] + Stearoyl-CoA (n-C18:0CoA) [cytosol]
   Genes: k141_117_37 or k141_187_9 or k141_52_50

25. Fatty-acid-CoA ligase (octadecenoate transport via vectoral Co-A coupling)
   ATP [cytosol] + Coenzyme A [cytosol] + H+ [periplasm] + Octadecenoate (n-C18:1) [periplasm] -> AMP [cytosol] + H+ [cytosol] + Octadecenoyl-CoA (n-C18:1CoA) [cytosol] + Diphosphate [cytosol]
   Genes: k141_117_37 or k141_187_9 or k141_52_50

26. Fatty-acid-CoA thioesterase (octadecenoate)
   H2O + Octadecenoyl-CoA (n-C18:1CoA) -> Coenzyme A + H+ + Octadecenoate (n-C18:1)  (cytosol)

27. Fatty-acid-CoA ligase (hexanoate transport via vectoral Co-A coupling)
   ATP [cytosol] + Coenzyme A [cytosol] + H+ [periplasm] + Hexanoate (n-C6:0) [periplasm] -> AMP [cytosol] + H+ [cytosol] + Hexanoyl-CoA (n-C6:0CoA) [cytosol] + Diphosphate [cytosol]
   Genes: k141_117_37 or k141_187_9 or k141_52_50

28. Fatty-acid-CoA thioesterase (hexanoate)
   H2O + Hexanoyl-CoA (n-C6:0CoA) -> Coenzyme A + H+ + Hexanoate (n-C6:0)  (cytosol)

29. Fatty-acid-CoA ligase (octanoate transport via vectoral Co-A coupling)
   ATP [cytosol] + Coenzyme A [cytosol] + H+ [periplasm] + Octanoate (n-C8:0) [periplasm] -> AMP [cytosol] + H+ [cytosol] + Octanoyl-CoA (n-C8:0CoA) [cytosol] + Diphosphate [cytosol]
   Genes: k141_117_37 or k141_187_9 or k141_52_50

30. Glucosamine-1-phosphate N-acetyltransferase, EC 2.3.1.157, 2.3.1.4
   Acetyl-CoA + D-Glucosamine 1-phosphate -> N-Acetyl-D-glucosamine 1-phosphate + Coenzyme A + H+  (cytosol)
   Genes: k141_6_15

31. UDP-N-acetylglucosamine diphosphorylase, EC 2.7.7.23
   N-Acetyl-D-glucosamine 1-phosphate + H+ + UTP -> Diphosphate + UDP-N-acetyl-D-glucosamine  (cytosol)
   Genes: k141_6_15

32. UDP-N-acetylglucosamine 1-carboxyvinyltransferase, EC 2.5.1.7
   Phosphoenolpyruvate + UDP-N-acetyl-D-glucosamine -> Phosphate + UDP-N-acetyl-3-O-(1-carboxyvinyl)-D-glucosamine  (cytosol)
   Genes: k141_54_227

33. UDP-N-acetylenolpyruvoylglucosamine reductase, EC 1.3.1.98
   H+ + Nicotinamide adenine dinucleotide phosphate - reduced + UDP-N-acetyl-3-O-(1-carboxyvinyl)-D-glucosamine -> Nicotinamide adenine dinucleotide phosphate + UDP-N-acetylmuramate  (cytosol)
   Genes: k141_90_60

34. UDP-N-acetylmuramoyl-L-alanine synthetase, EC 6.3.2.8
   L-Alanine + ATP + UDP-N-acetylmuramate -> ADP + H+ + Phosphate + UDP-N-acetylmuramoyl-L-alanine  (cytosol)
   Genes: k141_46_105

35. UDP-N-acetylmuramoyl-L-alanyl-D-glutamate synthetase, EC 6.3.2.9
   ATP + D-Glutamate + UDP-N-acetylmuramoyl-L-alanine -> ADP + H+ + Phosphate + UDP-N-acetylmuramoyl-L-alanyl-D-glutamate  (cytosol)
   Genes: k141_46_108 or k141_46_110

36. UDP-N-acetylmuramoyl-L-alanyl-D-glutamyl-meso-2,6-diaminopimelate synthetase, EC 6.3.2.13
   Meso-2,6-Diaminoheptanedioate + ATP + UDP-N-acetylmuramoyl-L-alanyl-D-glutamate -> ADP + H+ + Phosphate + UDP-N-acetylmuramoyl-L-alanyl-D-gamma-glutamyl-meso-2,6-diaminopimelate  (cytosol)
   Genes: k141_46_110

37. UTP-glucose-1-phosphate uridylyltransferase (irreversible), EC 2.7.7.64, 2.7.7.9
   D-Glucose 1-phosphate + H+ + UTP -> Diphosphate + UDPglucose  (cytosol)
   Genes: k141_179_8 or k141_200_26

38. Glutamate racemase, EC 5.1.1.3
   D-Glutamate <-> L-Glutamate  (cytosol)
   Genes: k141_191_127

39. Mannose-1-phosphate guanylyltransferase (GDP), EC 2.7.7.22
   GDP + H+ + D-Mannose 1-phosphate -> GDP-D-mannose + Phosphate  (cytosol)
   Genes: k141_147_82 or k141_200_26

40. Myo-inositol 1-phosphatase, EC 3.1.3.25
   H2O + 1D-myo-Inositol 1-phosphate -> Myo-Inositol + Phosphate  (cytosol)
   Genes: k141_107_50 or k141_46_22

41. Phosphoglucosamine mutase, EC 5.4.2.10
   D-Glucosamine 1-phosphate <-> D-Glucosamine 6-phosphate  (cytosol)
   Genes: k141_30_26 or k141_45_41

42. Undecaprenyl-diphosphatase
   H2O + Undecaprenyl diphosphate -> H+ + Phosphate + Undecaprenyl phosphate  (cytosol)
   Genes: k141_167_128

43. Undecaprenyl-diphosphatase (periplasm)
   H2O + Undecaprenyl diphosphate -> H+ + Phosphate + Undecaprenyl phosphate  (extracellular space)
   Genes: k141_167_128

44. Glutamine-fructose-6-phosphate transaminase, EC 2.6.1.16
   D-Fructose 6-phosphate + L-Glutamine -> D-Glucosamine 6-phosphate + L-Glutamate  (cytosol)